# Cardiolipin Biosynthesis CL(14:0/i-16:0/i-18:0/a-25:0) (SMP0278142)

Organism: Mus musculus
Category: Metabolite Pathway / Metabolic

## Reactions among these elements
1. Dihydroxyacetone phosphate + NADH => Glycerol 3-phosphate + NAD; catalysed by Glycerol-3-phosphate dehydrogenase [NAD(+)], cytoplasmic (Gpd1)
2. Tetradecanoyl-CoA  + Glycerol 3-phosphate => Coenzyme A + LysoPA(14:0/0:0); catalysed by Glycerol-3-phosphate acyltransferase (Gpam), glycerol-3-phosphate acyltransferase

## Proteins
Glycerol-3-phosphate dehydrogenase [NAD(+)], cytoplasmic (Gpd1, P13707); Glycerol-3-phosphate dehydrogenase [NAD(+)], cytoplasmic (Gpd1, Q5DTS5); 1-Acyl-sn-glycerol-3-phosphate acyltransferase epsilon (Agpat5, Q9D1E8); 1-acyl-sn-glycerol-3-phosphate acyltransferase epsilon (Agpat5, Q8CGN6); Phosphatidate cytidylyltransferase 2 (Cds2, Q99L43); Phosphatidate cytidylyltransferase 2 (Cds2, Q6NSU1); CDP-diacylglycerol--glycerol-3-phosphate 3-phosphatidyltransferase, mitochondrial (Pgs1, Q8BHF7); CDP-diacylglycerol--glycerol-3-phosphate 3-phosphatidyltransferase, mitochondrial (Pgs1, Q8R4R7); Phosphatidylglycerophosphatase and protein-tyrosine phosphatase 1 (Ptpmt1, Q66GT5); Phosphatidylglycerophosphatase and protein-tyrosine phosphatase 1 (Ptpmt1, Q9D622); Glycerol-3-phosphate acyltransferase; Cardiolipin synthase

## Genes in the diagram
Gpam, Crls1

## Metabolites
CDP-DG(i-18:0/a-25:0); Coenzyme A; Cytidine monophosphate; Cytidine triphosphate; Dihydroxyacetone phosphate; Glycerol 3-phosphate; Hydrogen Ion; Isohexadecanoyl-CoA; LysoPA(14:0/0:0); NAD; NADH; PG(16:0/16:0); Phosphate; Pyrophosphate; Tetradecanoyl-CoA ; Water

## Summary
Cardiolipin (CL) is an important component of the inner mitochondrial membrane where it constitutes about 20% of the total lipid composition. It is essential for the optimal function of numerous enzymes that are involved in mitochondrial energy metabolism (Wikipedia). Cardiolipin biosynthesis occurs mainly in the mitochondria, but there also exists an alternative synthesis route for CDP-diacylglycerol that takes place in the endoplasmic reticulum. This second route may supplement this pathway. All membrane-localized enzymes are coloured dark green in the image. First, dihydroxyacetone phosphate (or glycerone phosphate) from glycolysis is used by the cytosolic enzyme glycerol-3-phosphate dehydrogenase [NAD(+)] to synthesize sn-glycerol 3-phosphate. Second, the mitochondrial outer membrane enzyme glycerol-3-phosphate acyltransferase esterifies an acyl-group to the sn-1 position of sn-glycerol 3-phosphate to form 1-acyl-sn-glycerol 3-phosphate (lysophosphatidic acid or LPA). Third, the enzyme 1-acyl-sn-glycerol-3-phosphate acyltransferase converts LPA into phosphatidic acid (PA or 1,2-diacyl-sn-glycerol 3-phosphate) by esterifying an acyl-group to the sn-2 position of the glycerol backbone. PA is then transferred to the inner mitochondrial membrane to continue cardiolipin synthesis. Fourth, magnesium-dependent phosphatidate cytidylyltransferase catalyzes the conversion of PA into CDP-diacylglycerol. Fifth, CDP-diacylglycerol--glycerol-3-phosphate 3-phosphatidyltransferase synthesizes phosphatidylglycerophosphate (PGP). Sixth, phosphatidylglycerophosphatase and protein-tyrosine phosphatase dephosphorylates PGP to form phosphatidylglycerol (PG). Last, cardiolipin synthase catalyzes the synthesis of cardiolipin by transferring a phosphatidyl group from a second CDP-diacylglycerol to PG. It requires a divalent metal cation cofactor.

## References
PMID 3027100, PMID 3755721, PMID 3015943, PMID 1721057, PMID 16682971, PMID 16141072